One subsystem of KBase model GCF_001267925.1, a genome-scale metabolic model of Herbaspirillum hiltneri N3: 11 reactions and 22 genes.
The model file names no subsystems; reactions are grouped by the subsystem or pathway that their identifiers have in BiGG, VMH, KEGG or MetaCyc, so a group may be only a fragment of its pathway.

reaction | equation | compartment | EC | gene rule | PMID
hydrogenase (ubiquinone-8: 2 protons) | 2 H+ [cytosol] + H2 [cytosol] + Ubiquinone-8 [cytosol] -> 2 H+ [extracellular space] + Ubiquinol-8 [cytosol] | several | 1.18.99.1 | F506_RS14845 | -
succinate dehyrdogenase | FADH2 + Ubiquinone-8 -> FAD + H+ + Ubiquinol-8 | cytosol | - | (F506_RS10810 and F506_RS10805) or F506_RS10795 or F506_RS10800 | -
quinone reductase | NADH + H+ + 2-Demethylmenaquinone 8 -> NAD + 2-Demethylmenaquinol 8 | cytosol | 1.6.5.2, 1.6.5.3 | F506_RS16725 | -
NAD(P) transhydrogenase | NADH [cytosol] + NADP [cytosol] + 2 H+ [extracellular space] <-> NAD [cytosol] + NADPH [cytosol] + 2 H+ [cytosol] | several | 1.6.1.1 | F506_RS06765 and F506_RS06780 and F506_RS06775 | -
lactate oxidation | L-Lactate + Ubiquinone-8 -> Pyruvate + Ubiquinol-8 | cytosol | 1.1.2.3 | F506_RS12025 | -
Nitrate reductase (Ubiquinol-8) | 2 H+ [cytosol] + Nitrate [cytosol] + Ubiquinol-8 [cytosol] -> H2O [cytosol] + 2 H+ [extracellular space] + Nitrite [cytosol] + Ubiquinone-8 [cytosol] | several | 1.7.99.4 | F506_RS16170 | -
Nitrate reductase (Menaquinol-8) | 2 H+ [cytosol] + Nitrate [cytosol] + Menaquinol 8 [cytosol] <-> H2O [cytosol] + 2 H+ [extracellular space] + Nitrite [cytosol] + Menaquinone 8 [cytosol] | several | - | (F506_RS16165 and F506_RS16155) or F506_RS16170 | -
NADH dehydrogenase (menaquinone-8 & 0 protons) | NADH + H+ + Menaquinone 8 -> NAD + Menaquinol 8 | cytosol | 1.6.5.3 | F506_RS16725 | -
cytochrome oxidase bd (menaquinol-8: 2 protons) | 0.5 O2 [cytosol] + 2 H+ [cytosol] + Menaquinol 8 [cytosol] -> H2O [cytosol] + 2 H+ [extracellular space] + Menaquinone 8 [cytosol] | several | - | F506_RS03640 or F506_RS13295 or F506_RS14845 or F506_RS03635 or F506_RS13285 or F506_RS14850 or F506_RS10795 or F506_RS13280 or F506_RS13290 | -
glycerol-3-phosphate dehydrogenase (menaquinone-8) | Glycerol-3-phosphate + Menaquinone 8 -> Glycerone-phosphate + Menaquinol 8 | cytosol | 1.1.99.5 | F506_RS16765 and F506_RS14990 | -
L-Lactate dehydrogenase (menaquinone) | L-Lactate + Menaquinone 8 -> Pyruvate + Menaquinol 8 | cytosol | 1.1.2.3 | F506_RS12025 | -

Genes: F506_RS14845, F506_RS10810, F506_RS10805, F506_RS10795, F506_RS10800, F506_RS16725, F506_RS06765, F506_RS06780, F506_RS06775, F506_RS12025, F506_RS16765, F506_RS14990, F506_RS16165, F506_RS16155, F506_RS16170, F506_RS03640, F506_RS13295, F506_RS03635, F506_RS13285, F506_RS14850, F506_RS13280, F506_RS13290

Subsystem: Oxidative Phosphorylation